# Biosynthesis of nucleotide sugars - Simiaoa sunii
KEGG pathway ssun01250
Organism: Simiaoa sunii (Prokaryotes > Bacteria > Clostridia > Simiaoa)
Genes are placed on KEGG's reference pathway by orthology. The organism may not use every step.
Class: Pathway map

[UDP-MurNAc biosynthesis, Fru-6P => UDP-MurNAc (module M00995, complete in this genome)]
1. D-Fructose 6-phosphate => D-Glucosamine 6-phosphate. L-Glutamine + D-Fructose 6-phosphate <=> L-Glutamate + D-Glucosamine 6-phosphate (R00768, EC 2.6.1.16). Catalysed by glutamine---fructose-6-phosphate transaminase (isomerizing): glmS (H9Q77_13635).
2. D-Glucosamine 6-phosphate => alpha-D-Glucosamine 1-phosphate. alpha-D-Glucosamine 1-phosphate <=> D-Glucosamine 6-phosphate (R02060, EC 5.4.2.10). Catalysed by phosphoglucosamine mutase: H9Q77_01495.
3. alpha-D-Glucosamine 1-phosphate => N-Acetyl-alpha-D-glucosamine 1-phosphate. Acetyl-CoA + alpha-D-Glucosamine 1-phosphate <=> CoA + N-Acetyl-alpha-D-glucosamine 1-phosphate (R05332, EC 2.3.1.157). Catalysed by bifunctional UDP-N-acetylglucosamine pyrophosphorylase / glucosamine-1-phosphate N-acetyltransferase: H9Q77_07485.
4. N-Acetyl-alpha-D-glucosamine 1-phosphate => UDP-N-acetyl-alpha-D-glucosamine. UTP + N-Acetyl-alpha-D-glucosamine 1-phosphate <=> Diphosphate + UDP-N-acetyl-alpha-D-glucosamine (R00416, EC 2.7.7.23). Catalysed by bifunctional UDP-N-acetylglucosamine pyrophosphorylase / glucosamine-1-phosphate N-acetyltransferase: H9Q77_07485.
5. UDP-N-acetyl-alpha-D-glucosamine => UDP-N-acetyl-3-(1-carboxyvinyl)-D-glucosamine. Phosphoenolpyruvate + UDP-N-acetyl-alpha-D-glucosamine <=> UDP-N-acetyl-3-(1-carboxyvinyl)-D-glucosamine + Orthophosphate (R00660, EC 2.5.1.7). Catalysed by UDP-N-acetylglucosamine 1-carboxyvinyltransferase: H9Q77_02330, murA (H9Q77_05735).
6. UDP-N-acetyl-3-(1-carboxyvinyl)-D-glucosamine => UDP-N-acetylmuramate. UDP-N-acetylmuramate + NAD+ <=> UDP-N-acetyl-3-(1-carboxyvinyl)-D-glucosamine + NADH + H+ (R03191, EC 1.3.1.98). Catalysed by UDP-N-acetylmuramate dehydrogenase: murB (H9Q77_01060). Alternatively: UDP-N-acetylmuramate + NADP+ <=> UDP-N-acetyl-3-(1-carboxyvinyl)-D-glucosamine + NADPH + H+ (R03192, EC 1.3.1.98). Catalysed by UDP-N-acetylmuramate dehydrogenase: murB.

[dTDP-L-Rha biosynthesis, Glc-1P => dTDP-L-Rha (module M00793, complete in this genome)]
1. D-Glucose 1-phosphate => dTDP-glucose. dTTP + D-Glucose 1-phosphate <=> Diphosphate + dTDP-glucose (R02328, EC 2.7.7.24). Catalysed by glucose-1-phosphate thymidylyltransferase: rfbA (H9Q77_13710).
2. dTDP-glucose => dTDP-4-oxo-6-deoxy-D-glucose. dTDP-glucose <=> dTDP-4-oxo-6-deoxy-D-glucose + H2O (R06513, EC 4.2.1.46). Catalysed by dTDP-glucose 4,6-dehydratase: rfbB (H9Q77_13715).
3. dTDP-4-oxo-6-deoxy-D-glucose <=> dTDP-4-dehydro-beta-L-rhamnose (R06514, EC 5.1.3.13). Catalysed by dTDP-4-dehydrorhamnose 3,5-epimerase: rfbC (H9Q77_13700).
4. dTDP-4-dehydro-beta-L-rhamnose => dTDP-L-rhamnose. dTDP-L-rhamnose + NADP+ <=> dTDP-4-dehydro-beta-L-rhamnose + NADPH + H+ (R02777, EC 1.1.1.133). Catalysed by dTDP-4-dehydrorhamnose reductase: H9Q77_00525, rfbD (H9Q77_12875).

[UDP-L-FucNAc biosynthesis, UDP-GlcNAc => UDP-L-FucNAc (module M00923, complete in this genome)]
1. UDP-N-acetyl-alpha-D-glucosamine => UDP-2-acetamido-2,6-dideoxy-beta-L-arabino-hexos-4-ulose. UDP-N-acetyl-alpha-D-glucosamine <=> UDP-2-acetamido-2,6-dideoxy-beta-L-arabino-hexos-4-ulose + H2O (R09697, EC 4.2.1.115). Catalysed by UDP-N-acetylglucosamine 4,6-dehydratase: H9Q77_13990.
2. UDP-2-acetamido-2,6-dideoxy-beta-L-arabino-hexos-4-ulose <=> UDP-2-acetamido-2,6-dideoxy-beta-L-lyxo-4-hexulose (R12553, EC 1.1.1.367). Catalysed by UDP-2-acetamido-2,6-beta-L-arabino-hexul-4-ose reductase: H9Q77_13985.
3. UDP-2-acetamido-2,6-dideoxy-beta-L-lyxo-4-hexulose => UDP-2-acetamido-2,6-dideoxy-beta-L-talose. UDP-2-acetamido-2,6-dideoxy-beta-L-lyxo-4-hexulose + NADPH + H+ <=> UDP-2-acetamido-2,6-dideoxy-beta-L-talose + NADP+ (R12552, EC 1.1.1.367). Catalysed by UDP-2-acetamido-2,6-beta-L-arabino-hexul-4-ose reductase: H9Q77_13985.
4. UDP-2-acetamido-2,6-dideoxy-beta-L-talose <=> UDP-N-acetyl-beta-L-fucosamine (R10676, EC 5.1.3.28). Catalysed by UDP-N-acetyl-L-fucosamine synthase: wecB (H9Q77_13980).

[UDP-Gal biosynthesis, Gal => UDP-Gal (module M00554, complete in this genome)]
1. alpha-D-Galactose => alpha-D-Galactose 1-phosphate. ATP + alpha-D-Galactose <=> ADP + alpha-D-Galactose 1-phosphate (R01092, EC 2.7.1.6). Catalysed by galactokinase: H9Q77_00215.
2. alpha-D-Galactose 1-phosphate => UDP-alpha-D-galactose. UDP-glucose + alpha-D-Galactose 1-phosphate <=> D-Glucose 1-phosphate + UDP-alpha-D-galactose (R00955, EC 2.7.7.12). Catalysed by UDPglucose--hexose-1-phosphate uridylyltransferase: galT (H9Q77_00220).

[GDP-L-Fuc biosynthesis, GDP-Man => GDP-L-Fuc (module M01016, complete in this genome)]
1. GDP-mannose => GDP-4-dehydro-6-deoxy-D-mannose. GDP-mannose <=> GDP-4-dehydro-6-deoxy-D-mannose + H2O (R00888, EC 4.2.1.47). Catalysed by GDPmannose 4,6-dehydratase: gmd (H9Q77_10760).
2. GDP-4-dehydro-6-deoxy-D-mannose => GDP-L-fucose. GDP-L-fucose + NADP+ <=> GDP-4-dehydro-6-deoxy-D-mannose + NADPH + H+ (R05692, EC 1.1.1.271). Catalysed by GDP-L-fucose synthase: H9Q77_10755.

[UDP-Galf biosynthesis, UDP-Glc => UDP-Galf (module M01004, complete in this genome)]
1. UDP-glucose <=> UDP-alpha-D-galactose (R00291, EC 5.1.3.2). Catalysed by UDP-glucose 4-epimerase: galE (H9Q77_02285).
2. UDP-alpha-D-galactose <=> UDP-alpha-D-galactofuranose (R00505, EC 5.4.99.9). Catalysed by UDP-galactopyranose mutase: glf (H9Q77_10455).

[GDP-D-Rha4N biosynthesis, Fru-6P => GDP-D-Rha4N (module M01006, partly present)]
1. D-Fructose 6-phosphate <=> D-Mannose 6-phosphate. D-Mannose 6-phosphate <=> D-Fructose 6-phosphate (R00772, EC 5.3.1.8). Catalysed by mannose-6-phosphate isomerase: manA (H9Q77_01930), manA (H9Q77_01955); mannose-1-phosphate guanylyltransferase / mannose-6-phosphate isomerase: H9Q77_13900.
2. D-Mannose 6-phosphate => D-Mannose 1-phosphate. Reaction R01818. No gene is listed for this step.
3. D-Mannose 1-phosphate => GDP-mannose. GTP + D-Mannose 1-phosphate <=> Diphosphate + GDP-mannose (R00885, EC 2.7.7.13). Catalysed by mannose-1-phosphate guanylyltransferase / mannose-6-phosphate isomerase: H9Q77_13900.
4. GDP-mannose => GDP-4-dehydro-6-deoxy-D-mannose. Reaction R00888 (gmd), as in step 1 of module M01016.
5. GDP-4-dehydro-6-deoxy-D-mannose => GDP-4-amino-4,6-dideoxy-alpha-D-mannose. Reaction R10460. No gene is listed for this step.

[CMP-Pse5Ac7Ac biosynthesis, UDP-GlcNAc => CMP-Pse5Ac7Ac (module M01007, partly present)]
1. UDP-N-acetyl-alpha-D-glucosamine => UDP-2-acetamido-2,6-dideoxy-beta-L-arabino-hexos-4-ulose. Reaction R09697 (H9Q77_13990), as in step 1 of module M00923.
2. UDP-2-acetamido-2,6-dideoxy-beta-L-arabino-hexos-4-ulose => UDP-4-amino-4,6-dideoxy-N-acetyl-beta-L-altrosamine. Reaction R09825. No gene is listed for this step.
3. UDP-4-amino-4,6-dideoxy-N-acetyl-beta-L-altrosamine => UDP-2,4-bis(acetamido)-2,4,6-trideoxy-beta-L-altropyranose. Reaction R09842. No gene is listed for this step.
4. UDP-2,4-bis(acetamido)-2,4,6-trideoxy-beta-L-altropyranose => 2,4-Bis(acetamido)-2,4,6-trideoxy-beta-L-altropyranose. Reaction R09834. No gene is listed for this step.
5. 2,4-Bis(acetamido)-2,4,6-trideoxy-beta-L-altropyranose => Pseudaminic acid. 2,4-Bis(acetamido)-2,4,6-trideoxy-beta-L-altropyranose + Phosphoenolpyruvate + H2O <=> Pseudaminic acid + Orthophosphate (R09841, EC 2.5.1.97). Catalysed by pseudaminic acid synthase: pseI (H9Q77_13780).
6. Pseudaminic acid => CMP-pseudaminic acid. Pseudaminic acid + CTP <=> CMP-pseudaminic acid + Diphosphate (R09843, EC 2.7.7.81). Catalysed by pseudaminic acid cytidylyltransferase: pseF (H9Q77_13785).

[UDP-Glc biosynthesis, Glc => UDP-Glc (module M00549, partly present)]
1. alpha-D-Glucose => alpha-D-Glucose 6-phosphate. ATP + alpha-D-Glucose <=> ADP + alpha-D-Glucose 6-phosphate (R01786, EC 2.7.1.2). Catalysed by glucokinase: H9Q77_01055.
2. alpha-D-Glucose 6-phosphate => D-Glucose 1-phosphate. D-Glucose 1-phosphate <=> alpha-D-Glucose 6-phosphate (R00959, EC 5.4.2.2). Catalysed by phosphoglucomutase: H9Q77_13665.
3. D-Glucose 1-phosphate => UDP-glucose. Reaction R00289. No gene is listed for this step.

[Further reactions]
- dTDP-4-oxo-6-deoxy-D-glucose => dTDP-4-amino-4,6-dideoxy-D-galactose. dTDP-4-amino-4,6-dideoxy-D-galactose + 2-Oxoglutarate <=> dTDP-4-oxo-6-deoxy-D-glucose + L-Glutamate (R04438, EC 2.6.1.59). Catalysed by dTDP-4-amino-4,6-dideoxygalactose transaminase: rffA (H9Q77_13755).
- UDP-glucose => UDP-glucuronate. UDP-glucose + H2O + 2 NAD+ <=> UDP-glucuronate + 2 NADH + 2 H+ (R00286, EC 1.1.1.22). Catalysed by UDPglucose 6-dehydrogenase: H9Q77_13995.
- D-Glucose 1-phosphate => ADP-glucose. ATP + D-Glucose 1-phosphate <=> Diphosphate + ADP-glucose (R00948, EC 2.7.7.27). Catalysed by glucose-1-phosphate adenylyltransferase: glgD (H9Q77_13145), H9Q77_13150.
- alpha-D-Glucose 6-phosphate <=> D-Fructose 6-phosphate (R13199, EC 5.3.1.9). Catalysed by glucose-6-phosphate isomerase: H9Q77_15565.
- UDP-L-arabinose <=> UDP-L-arabinofuranose (R09009, EC 5.4.99.9). Catalysed by UDP-galactopyranose mutase: glf.
- D-Fructose => D-Fructose 6-phosphate. ATP + D-Fructose <=> ADP + D-Fructose 6-phosphate (R00760, EC 2.7.1.4). Catalysed by fructokinase: H9Q77_00280, H9Q77_00530, H9Q77_14545.

[Modules complete in this genome]
- UDP-Gal biosynthesis, Gal => UDP-Gal (M00554)
- dTDP-L-Rha biosynthesis, Glc-1P => dTDP-L-Rha (M00793)
- UDP-L-FucNAc biosynthesis, UDP-GlcNAc => UDP-L-FucNAc (M00923)
- UDP-GlcNAc biosynthesis, prokaryotes, Fru-6P => UDP-GlcNAc (M00909)
- UDP-MurNAc biosynthesis, Fru-6P => UDP-MurNAc (M00995)
- GDP-L-Fuc biosynthesis, GDP-Man => GDP-L-Fuc (M01016)
- UDP-Galf biosynthesis, UDP-Glc => UDP-Galf (M01004)
